One subsystem of lb-wt_exponential_phaseContext_Model (extrevaro/e-merlin), a genome-scale metabolic model of Pseudomonas putida KT2440: 4 reactions and 4 genes.
The model file names no subsystems; reactions are grouped by the subsystem or pathway that their identifiers have in BiGG, VMH, KEGG or MetaCyc, so a group may be only a fragment of its pathway.

reaction | equation | compartment | EC | gene rule | PMID
Selenate adenylyltransferase | ATP C10H12N5O13P3 + H+ + Selenate => Adenylylselenate + Diphosphate | cytosol | 2.7.7.4 | PP_1303 and PP_1304 | -
Adenylyl-selenate kinase | Adenylylselenate + ATP C10H12N5O13P3 => 3'-Phosphoadenylylselenate + ADP C10H12N5O10P2 + H+ | cytosol | 2.7.1.25 | PP_1303 and PP_1304 | -
Selenomethionine adenosyltransferase | ATP C10H12N5O13P3 + H2O + Selenomethionine => Phosphate + Diphosphate + Se-Adenosylselenomethionine | cytosol | 2.5.1.6 | PP_4967 | -
Selenophosphate synthase | ATP C10H12N5O13P3 + H2O + Selenide => AMP C10H12N5O7P + Phosphate + Selenophosphate | cytosol | 2.7.9.3 | PP_0823 | -

Subsystem: Selenoamino acid metabolism